# Galactose metabolism - Polaromonas sp. SP1
KEGG pathway pos00052
Organism: Polaromonas sp. SP1 (Prokaryotes > Bacteria > Betaproteobacteria > Polaromonas)
Projected from a reference pathway through KEGG orthologs, so not all of it need apply to this organism.
Class: Metabolism > Carbohydrate metabolism

[Galactose degradation, Leloir pathway, galactose => alpha-D-glucose-1P (module M00632, partly present)]
1) D-Galactose <=> alpha-D-Galactose (R10619, EC 5.1.3.3). Catalysed by aldose 1-epimerase: DT070_14545.
2) alpha-D-Galactose => alpha-D-Galactose 1-phosphate. Reaction R01092. No gene is listed for this step.
3) alpha-D-Galactose 1-phosphate + UDP-glucose <=> UDP-alpha-D-galactose + D-Glucose 1-phosphate. Reaction R00955. No gene is listed for this step.
4) UDP-alpha-D-galactose <=> UDP-glucose. UDP-glucose <=> UDP-alpha-D-galactose (R00291, EC 5.1.3.2). Catalysed by UDP-glucose 4-epimerase: galE (DT070_07735), galE (DT070_20535).

[Further reactions]
* 2-Dehydro-3-deoxy-D-galactonate => 2-Dehydro-3-deoxy-6-phospho-D-galactonate. ATP + 2-Dehydro-3-deoxy-D-galactonate <=> ADP + 2-Dehydro-3-deoxy-6-phospho-D-galactonate (R03387, EC 2.7.1.58). Catalysed by 2-dehydro-3-deoxygalactonokinase: DT070_12705.
* 2-Dehydro-3-deoxy-6-phospho-D-galactonate => D-Glyceraldehyde 3-phosphate. 2-Dehydro-3-deoxy-6-phospho-D-galactonate <=> Pyruvate + D-Glyceraldehyde 3-phosphate (R01064, EC 4.1.2.21). Catalysed by 2-dehydro-3-deoxyphosphogalactonate aldolase: DT070_12700.
* alpha-D-Glucose <=> alpha-D-Glucose 6-phosphate. ATP + alpha-D-Glucose <=> ADP + alpha-D-Glucose 6-phosphate (R01786, EC 2.7.1.2). Catalysed by glucokinase: DT070_09610.
* D-Glucose 1-phosphate <=> UDP-glucose. UTP + D-Glucose 1-phosphate <=> Diphosphate + UDP-glucose (R00289, EC 2.7.7.9). Catalysed by UTP--glucose-1-phosphate uridylyltransferase: galU (DT070_11685).
